Steroid biosynthesis in Saccharomyces cerevisiae S288C
Subsystem of The Consensus Genome-Scale Metabolic Model of Yeast (kaistsystemsbiology/MEResource), a genome-scale metabolic model of Saccharomyces cerevisiae S288C. It holds 3 reactions and 3 genes.
The model file names no subsystems; reactions are grouped by the subsystem or pathway that their identifiers have in BiGG, VMH, KEGG or MetaCyc, so a group may be only a fragment of its pathway.

1. C-3 sterol keto reductase (4-methylzymosterol) (r_0236), EC 1.1.1.270
   3-dehydro-4-methylzymosterol + H+ + NADPH -> 4alpha-methylzymosterol + NADP(+)  (cytoplasm)
   Genes: ERG27
   KEGG R07495; MetaNetX MNXR111123

2. C-4 sterol methyl oxidase (4,4-dimethylzymosterol) (r_0241), EC 1.14.13.72
   14-demethyllanosterol [cytoplasm] + 5 H+ [cytoplasm] + 3 oxygen [cytoplasm] + 6 Ferrocytochrome b5 [endoplasmic reticulum membrane] -> 4beta-methylzymosterol-4alpha-carboxylic acid [cytoplasm] + 4 H2O [cytoplasm] + 6 Ferricytochrome b5 [endoplasmic reticulum membrane]
   Genes: ERG25
   KEGG R07509; MetaNetX MNXR111130

3. C-s24 sterol reductase (r_0244), EC 1.3.1.71
   ergosta-5,7,22,24(28)-tetraen-3beta-ol + H+ + NADPH -> ergosterol + NADP(+)  (endoplasmic reticulum)
   Genes: ERG4
   KEGG R05641; MetaNetX MNXR96407

Genes: ERG27, ERG25, ERG4